Fatty Acid Metabolism in Bacillus megaterium MSP20 1
Subsystem of EMBL GEMs Bacillus megaterium MSP20 1, a genome-scale metabolic model of Bacillus megaterium MSP20 1. It holds 3 reactions.
The model file names no subsystems; reactions are grouped by the subsystem or pathway that their identifiers have in BiGG, VMH, KEGG or MetaCyc, so a group may be only a fragment of its pathway.

1. Fatty acid oxidation (n-C16:0) (FAO2)
   ATP + 8 CoA + 7 FAD + 7 H2O + Hexadecanoate (n-C16:0) + 7 NAD+ → 8 Acetyl-CoA + AMP + 7 FADH2 + 7 H+ + 7 NADH + Diphosphate  (cytosol)

2. PLIPA1E180, EC 3.1.1.32
   H2O + Phosphatidylethanolamine (dioctadecanoyl, n-C18:0) → 2-Acyl-sn-glycero-3-phosphoethanolamine (n-C18:0) + H+ + Octadecanoate (n-C18:0)  (cytosol)

3. Fatty acid oxidation (octadecanoate) (FAO3)
   ATP + 9 CoA + 8 FAD + 8 H2O + 8 NAD+ + Octadecanoate (n-C18:0) → 9 Acetyl-CoA + AMP + 8 FADH2 + 8 H+ + 8 NADH + Diphosphate  (cytosol)